# Cardiolipin Biosynthesis CL(i-12:0/a-13:0/a-21:0/i-17:0) (SMP0049529, PW050437)

Organism: Homo sapiens
Category: Disease

## Summary
Cardiolipin (CL) is an important component of the inner mitochondrial membrane where it constitutes about 20% of the total lipid composition. It is essential for the optimal function of numerous enzymes that are involved in mitochondrial energy metabolism. (Wikipedia) Cardiolipin biosynthesis occurs mainly in the mitochondria, but there also exists an alternative synthesis route for CDP-diacylglycerol that takes place in the endoplasmic reticulum. This second route may supplement this pathway. All membrane-localized enzymes are coloured dark green in the image. First, dihydroxyacetone phosphate (or glycerone phosphate) from glycolysis is used by the cytosolic enzyme glycerol-3-phosphate dehydrogenase [NAD(+)] to synthesize sn-glycerol 3-phosphate. Second, the mitochondrial outer membrane enzyme glycerol-3-phosphate acyltransferase esterifies an acyl-group to the sn-1 position of sn-glycerol 3-phosphate to form 1-acyl-sn-glycerol 3-phosphate (lysophosphatidic acid or LPA). Third, the enzyme 1-acyl-sn-glycerol-3-phosphate acyltransferase converts LPA into phosphatidic acid (PA or 1,2-diacyl-sn-glycerol 3-phosphate) by esterifying an acyl-group to the sn-2 position of the glycerol backbone. PA is then transferred to the inner mitochondrial membrane to continue cardiolipin synthesis. Fourth, magnesium-dependent phosphatidate cytidylyltransferase catalyzes the conversion of PA into CDP-diacylglycerol. Fifth, CDP-diacylglycerol--glycerol-3-phosphate 3-phosphatidyltransferase synthesizes phosphatidylglycerophosphate (PGP). Sixth, phosphatidylglycerophosphatase and protein-tyrosine phosphatase dephosphorylates PGP to form phosphatidylglycerol (PG). Last, cardiolipin synthase catalyzes the synthesis of cardiolipin by transferring a phosphatidyl group from a second CDP-diacylglycerol to PG. It requires a divalent metal cation cofactor. Newly synthesized cardiolipins undergo remodeling, a process carried out by the enzyme tafazzin. A mutated tafazzin gene disrupts this post-synthetic remodeling and causes Barth syndrome (BTHS), an X-linked human disease (PMID: 16973164). BTHS patients seem to lack acyl specificity and consequently, many potential cardiolipin species can exist (PMID: 16226238).

## Proteins
Phosphatidate cytidylyltransferase 2 (CDS2, O95674); Cardiolipin synthase (CRLS1, Q9UJA2); CDP-diacylglycerol--glycerol-3-phosphate 3-phosphatidyltransferase, mitochondrial (PGS1, Q32NB8); Glycerol-3-phosphate acyltransferase 1, mitochondrial (GPAM, Q9HCL2); Glycerol-3-phosphate dehydrogenase [NAD(+)], cytoplasmic (GPD1, P21695); Phosphatidylglycerophosphatase and protein-tyrosine phosphatase 1 (PTPMT1, Q8WUK0); 1-acyl-sn-glycerol-3-phosphate acyltransferase epsilon (AGPAT5, Q9NUQ2)

## Metabolites
Anteisotridecanoyl-CoA; CDP-DG(a-21:0/i-17:0); CDP-DG(i-12:0/a-13:0); CL(i-12:0/a-13:0/a-21:0/i-17:0); Coenzyme A; Cytidine monophosphate; Cytidine triphosphate; Dihydroxyacetone phosphate; Glycerol 3-phosphate; Hydrogen Ion; Isododecanoyl-CoA; LPA(i-12:0/0:0); NAD; NADH; PA(i-12:0/a-13:0); PG(i-12:0/a-13:0); PGP(i-12:0/a-13:0); Phosphate; Pyrophosphate; Water

## Reactions
1. NADH + Dihydroxyacetone phosphate + Hydrogen Ion => NAD + Glycerol 3-phosphate; catalysed by Glycerol-3-phosphate dehydrogenase [NAD(+)], cytoplasmic (GPD1)
2. Isododecanoyl-CoA + Glycerol 3-phosphate => Coenzyme A + LPA(i-12:0/0:0); catalysed by Glycerol-3-phosphate acyltransferase 1, mitochondrial (GPAM)
3. LPA(i-12:0/0:0) + Anteisotridecanoyl-CoA => Coenzyme A + PA(i-12:0/a-13:0); catalysed by 1-acyl-sn-glycerol-3-phosphate acyltransferase epsilon (AGPAT5)
4. Cytidine triphosphate + PA(i-12:0/a-13:0) => CDP-DG(i-12:0/a-13:0) + Pyrophosphate; catalysed by Phosphatidate cytidylyltransferase 2 (CDS2); EC 2.7.7.41
5. CDP-DG(i-12:0/a-13:0) + Glycerol 3-phosphate => Cytidine monophosphate + PGP(i-12:0/a-13:0); catalysed by CDP-diacylglycerol--glycerol-3-phosphate 3-phosphatidyltransferase, mitochondrial (PGS1); EC 2.7.8.5
6. Water + PGP(i-12:0/a-13:0) => PG(i-12:0/a-13:0) + Phosphate; catalysed by Phosphatidylglycerophosphatase and protein-tyrosine phosphatase 1 (PTPMT1)
7. PG(i-12:0/a-13:0) + CDP-DG(a-21:0/i-17:0) => Cytidine monophosphate + CL(i-12:0/a-13:0/a-21:0/i-17:0); catalysed by Cardiolipin synthase (CRLS1)

## Linked pathways
Glycolysis via Dihydroxyacetone phosphate

## References
PMID 16678169, PMID 21173190, PMID 22409430, PMID 18238778, PMID 16460752, PMID 24549054, PMID 7772607, PMID 14702039, PMID 17974005